Arginine and proline metabolism in Escherichia coli P0301867 11
Subsystem of AGORA2 Escherichia coli P0301867 11, a genome-scale metabolic model of Escherichia coli P0301867 11, version 2.01. It holds 31 reactions and 28 genes.

1. 5-deoxyadenosine nuclosidase
   5-Deoxyadenosine + H2O → 5-deoxyribose + Adenine  (cytosol)

2. Trans-aconitate methyltransferase, EC 2.1.1.144
   trans-Aconitate + S-Adenosyl-L-methionine → E-3-carboxy-2-pentenedioate 6-methyl ester + S-Adenosyl-L-homocysteine  (cytosol)
   Genes: ECP030186711_RS08750
   MetaNetX MNXR441

3. acetylornithine transaminase, EC 2.6.1.11
   N(2)-acetyl-L-ornithine + 2-Oxoglutarate ⇌ 2-acetamido-5-oxopentanoate + L-glutamate  (cytosol)
   Genes: 1116072.3.4463_7.peg
   MetaNetX MNXR30610

4. glutamate 5-kinase, EC 2.7.2.11
   ATP + L-glutamate → ADP + L-Glutamate 5-phosphate  (cytosol)
   Genes: 1116072.3.383.peg
   MetaNetX MNXR32778

5. Glutamate-5-semialdehyde dehydrogenase, reversible, EC 1.2.1.41
   L-Glutamate 5-phosphate + H+ + NADPH ⇌ L-Glutamate 5-semialdehyde + NADP+ + phosphate  (cytosol)
   Genes: 1116072.3.384.peg
   MetaNetX MNXR2454

6. ornithine transacetylase, EC 2.3.1.35
   N(2)-acetyl-L-ornithine + L-glutamate ⇌ N-acetyl-L-glutamate(2-) + Ornithine  (cytosol)
   Genes: 1116072.3.4462_17.peg
   MetaNetX MNXR32051

7. acetylglutamate kinase, EC 2.7.2.8
   N-acetyl-L-glutamate(2-) + ATP → N-acetyl-L-gamma-glutamyl phosphate(3-) + ADP  (cytosol)
   Genes: ECP030186711_RS22425
   MetaNetX MNXR382

8. Adenosylmethionine Decarboxylase, EC 4.1.1.50
   S-Adenosyl-L-methionine + H+ → S-Adenosylmethioninamine + CO2  (cytosol)
   Genes: ECP030186711_RS00945
   Rhea 15984; KEGG R00178; MetaNetX MNXR95455

9. allophanate hydrolase, EC 3.5.1.54
   Allophanate + H2O + 3 H+ → 2 CO2 + 2 Ammonium  (cytosol)
   Genes: ECP030186711_RS04115 and ECP030186711_RS04110
   MetaNetX MNXR81667

10. arginine decarboxylase, EC 4.1.1.19
   L-arginine + H+ → agmatinium(2+) + CO2  (cytosol)
   Genes: ECP030186711_RS23215 or ECP030186711_RS16160
   MetaNetX MNXR778

11. agmatinase, EC 3.5.3.11
   agmatinium(2+) + H2O → Putrescine + Urea  (cytosol)
   Genes: ECP030186711_RS16155
   MetaNetX MNXR558

12. Putrescine Transaminase, EC 2.6.1.29
   2-Oxoglutarate + Putrescine → 4-Aminobutanal + L-glutamate  (cytosol)
   Genes: ECP030186711_RS17405
   MetaNetX MNXR32288

13. Arginine succinyltransferase, EC 2.3.1.109
   L-arginine + Succinyl-CoA → CoA + H+ + N2-Succinyl-L-arginine  (cytosol)
   Genes: ECP030186711_RS09985
   MetaNetX MNXR879

14. Succinylarginine dihydrolase, EC 2.6.1.69
   2 H2O + 2 H+ + N2-Succinyl-L-arginine → CO2 + 2 Ammonium + N2-Succinyl-L-ornithine  (cytosol)
   Genes: ECP030186711_RS09975
   MetaNetX MNXR84149

15. Succinylornithine transaminase, EC 2.6.1.81
   2-Oxoglutarate + N2-Succinyl-L-ornithine → L-glutamate + N2-Succinyl-L-glutamate 5-semialdehyde  (cytosol)
   Genes: ECP030186711_RS09990
   MetaNetX MNXR32423

16. Succinylglutamic semialdehyde dehydrogenase, EC 1.2.1.71
   H2O + NAD+ + N2-Succinyl-L-glutamate 5-semialdehyde → 2 H+ + NADH + N2-Succinyl-L-glutamate  (cytosol)
   Genes: ECP030186711_RS09980
   MetaNetX MNXR4831

17. Succinylglutamate desuccinylase, EC 3.5.1.96
   H2O + N2-Succinyl-L-glutamate → L-glutamate + Succinate  (cytosol)
   Genes: ECP030186711_RS09970
   MetaNetX MNXR32394

18. Carbamate kinase
   ATP + CO2 + Ammonium → ADP + Carbamoyl phosphate + 2 H+  (cytosol)
   Genes: ECP030186711_RS03260 or ECP030186711_RS02260

19. L-Erythro-4-Hydroxyglutamate:2-Oxoglutarate Aminotransferase, EC 2.6.1.1
   2-Oxoglutarate + erythro-4-hydroxy-L-glutamate(1-) → 4-hydroxy-2-oxoglutarate(2-) + L-glutamate  (cytosol)
   Genes: ECP030186711_RS05725
   MetaNetX MNXR33771

20. 2-dehydro-3-deoxy-phosphogluconate aldolase, EC 4.1.2.14
   4-hydroxy-2-oxoglutarate(2-) ⇌ glyoxylate + Pyruvate  (cytosol)
   Genes: ECP030186711_RS10545 and ECP030186711_RS10545
   MetaNetX MNXR1487

21. gamma-glutamyl-gamma aminobutyric acid dehydrogenase, EC 1.2.1.-
   gamma-glutamyl-gamma-butyraldehyde + H2O + NADP+ ⇌ gamma-glutamyl-gamma aminobutyric acid + 2 H+ + NADPH  (cytosol)
   Genes: ECP030186711_RS07775
   MetaNetX MNXR2598

22. Gamma-glutamyl-gamma aminobutyric acid dehydrogenase, NAD, EC 1.2.1.-
   gamma-glutamyl-gamma-butyraldehyde + H2O + NAD+ ⇌ gamma-glutamyl-gamma aminobutyric acid + 2 H+ + NADH  (cytosol)
   Genes: ECP030186711_RS07775
   MetaNetX MNXR85589

23. methylthioadenosine nucleosidase, EC 3.2.2.16
   5-Methylthioadenosine + H2O → 5-Methylthio-D-ribose + Adenine  (cytosol)
   Genes: ECP030186711_RS01140 and ECP030186711_RS01140
   MetaNetX MNXR3638

24. L-ProlineNADP+ 5-oxidoreductase, EC 1.5.1.2
   NADP+ + L-proline ⇌ 1-Pyrroline-5-carboxylate + 2 H+ + NADPH  (cytosol)
   Genes: ECP030186711_RS02610
   MetaNetX MNXR7299

25. L-ProlineNAD+ 5-Oxidoreductase, EC 1.5.1.2, 1.5.99.8
   NAD+ + L-proline → 1-Pyrroline-5-carboxylate + 2 H+ + NADH  (cytosol)
   Genes: ECP030186711_RS02610
   Rhea 14108; KEGG R01248; MetaNetX MNXR102303

26. Proline Dehydrogenase, EC 1.5.-.-, 1.5.99.8
   FAD + L-proline → 1-Pyrroline-5-carboxylate + FADH2 + H+  (cytosol)
   Genes: ECP030186711_RS06190
   KEGG R10507; MetaNetX MNXR103187

27. Proline dehydrogenase (trans-4-Hydroxy-L-proline), EC 1.5.99.8
   trans-4-hydroxy-L-proline + FAD ⇌ L-1-Pyrroline-3-hydroxy-5-carboxylate + FADH2 + H+  (cytosol)
   Genes: ECP030186711_RS06190
   MetaNetX MNXR85051

28. Glutathionylspermidine amidase, EC 3.5.1.78
   Glutathionylspermidine + H2O → Reduced glutathione + Spermidine  (cytosol)
   Genes: ECP030186711_RS16600
   MetaNetX MNXR2822

29. Glutathionylspermidine synthetase, EC 6.3.1.8
   ATP + Reduced glutathione + Spermidine → ADP + Glutathionylspermidine + H+ + phosphate  (cytosol)
   Genes: ECP030186711_RS16600
   MetaNetX MNXR2823

30. Spermidine acetyltransferase, EC 2.3.1.57
   Acetyl-CoA + Spermidine → N(1)-acetylspermidinium(2+) + CoA + H+  (cytosol)
   Genes: ECP030186711_RS09135
   MetaNetX MNXR104491

31. Spermidine acetyltransferase (N8), EC 2.3.1.57, 2.6.1.29
   Acetyl-CoA + Spermidine → CoA + H+ + N(8)-acetylspermidinium(2+)  (cytosol)
   Genes: ECP030186711_RS09135
   MetaNetX MNXR104492

Genes: ECP030186711_RS22425, ECP030186711_RS08750, 1116072.3.4463_7.peg, ECP030186711_RS00945, ECP030186711_RS16155, ECP030186711_RS04115, ECP030186711_RS04110, ECP030186711_RS23215, ECP030186711_RS16160, ECP030186711_RS09985, ECP030186711_RS03260, ECP030186711_RS02260, ECP030186711_RS10545, ECP030186711_RS05725, 1116072.3.384.peg, ECP030186711_RS07775, 1116072.3.383.peg, ECP030186711_RS16600, ECP030186711_RS01140, 1116072.3.4462_17.peg, ECP030186711_RS02610, ECP030186711_RS06190, ECP030186711_RS17405, ECP030186711_RS09975, ECP030186711_RS09970, ECP030186711_RS09980, ECP030186711_RS09990, ECP030186711_RS09135